Organism: Mus musculus
Category: Metabolic

## Reactions and transport
1. NADH + Dihydroxyacetone phosphate + Hydrogen Ion => NAD + Glycerol 3-phosphate; catalyst: Glycerol-3-phosphate dehydrogenase [NAD(+)], cytoplasmic (Gpd1)
2. Docosanoyl-CoA + Glycerol 3-phosphate => Coenzyme A + LPA(22:0/0:0); catalyst: Glycerol-3-phosphate acyltransferase 1, mitochondrial (Gpam)
3. Transport: LPA(22:0/0:0) [Mitochondrial Outer Membrane] => LPA(22:0/0:0) [Endoplasmic Reticulum Membrane]
4. Isoheptadecanoyl-CoA + LPA(22:0/0:0) => Coenzyme A + PA(22:0/i-17:0); catalyst: 1-acyl-sn-glycerol-3-phosphate acyltransferase beta (Agpat2)
5. PA(22:0/i-17:0) + Water => DG(22:0/i-17:0/0:0) + Phosphate; catalyst: Phosphatidate phosphatase LPIN1 (Lpin1)
6. DG(22:0/i-17:0/0:0) + Isoheptadecanoyl-CoA => Coenzyme A + TG(22:0/i-17:0/i-17:0); catalyst: Diacylglycerol O-acyltransferase 1 (Dgat1)

## Linked pathways
Glycolysis via Dihydroxyacetone phosphate

## Proteins
Diacylglycerol O-acyltransferase 1 (Dgat1, Q9Z2A7); Glycerol-3-phosphate acyltransferase 1, mitochondrial (Gpam, Q61586); Phosphatidate phosphatase LPIN1 (Lpin1, Q91ZP3); 1-acyl-sn-glycerol-3-phosphate acyltransferase beta (Agpat2, Q8K3K7); Glycerol-3-phosphate dehydrogenase [NAD(+)], cytoplasmic (Gpd1, P13707)

## Metabolites
Coenzyme A; DG(22:0/i-17:0/0:0); Dihydroxyacetone phosphate; Docosanoyl-CoA; Glycerol 3-phosphate; Hydrogen Ion; Isoheptadecanoyl-CoA; LPA(22:0/0:0); NAD; NADH; PA(22:0/i-17:0); Phosphate; TG(22:0/i-17:0/i-17:0); Water

## Description
A triglyceride (TG, triacylglycerol, TAG, or triacylglyceride) is an ester derived from glycerol and three fatty acids. Triglycerides are the main constituents of body fat in humans and other animals, as well as vegetable fat. They are also present in the blood to enable the bidirectional transference of adipose fat and blood glucose from the liver, and are a major component of human skin oils (Wikipedia). De novo biosynthesis of triglycerides is also known as the phosphatidic acid pathway, and it is mainly associated with the liver and adipose tissue. All membrane-localized enzymes are coloured dark green in the image. First, dihydroxyacetone phosphate (or glycerone phosphate) from glycolysis is used by the cytosolic enzyme glycerol-3-phosphate dehydrogenase [NAD(+)] to synthesize sn-glycerol 3-phosphate. Second, the mitochondrial outer membrane enzyme glycerol-3-phosphate acyltransferase esterifies an acyl-group to the sn-1 position of sn-glycerol 3-phosphate to form 1-acyl-sn-glycerol 3-phosphate (lysophosphatidic acid or LPA). The next three steps are localized to the endoplasmic reticulum membrane. The enzyme 1-acyl-sn-glycerol-3-phosphate acyltransferase converts LPA into phosphatidic acid (1,2-diacyl-sn-glycerol 3-phosphate) by esterifying an acyl-group to the sn-2 position of the glycerol backbone. Next, magnesium-dependent phosphatidate phosphatase catalyzes the conversion of phosphatidic acid into diacylglycerol. Last, the enzyme diacylglycerol O-acyltransferase synthesizes triacylglycerol from diacylglycerol and a fatty acyl-CoA.

Pathway: De Novo Triacylglycerol Biosynthesis TG(22:0/i-17:0/i-17:0) (SMP0102726, PW103766)